Glyoxylate and dicarboxylate metabolism in Ligilactobacillus aviarius
Subsystem of Lactobacillus aviarius strain UMNLAv8 (Tjmoutinho/Lactobacillus), a genome-scale metabolic model of Ligilactobacillus aviarius. It holds 3 reactions and 3 genes.
The model file names no subsystems; reactions are grouped by the subsystem or pathway that their identifiers have in BiGG, VMH, KEGG or MetaCyc, so a group may be only a fragment of its pathway.

1. glycine synthase, EC 1.4.4.2, 1.8.1.4, 2.1.2.10
   NAD + Glycine + Tetrahydrofolate <-> NADH + CO2 + NH3 + 5-10-Methylenetetrahydrofolate  (cytosol)
   Genes: 1606__SBML_DOT9SBML_DOT__peg_._773

2. 2-Phosphoglycolate phosphohydrolase, EC 3.1.3.18
   H2O + 2-Phosphoglycolate -> Phosphate + Glycolate  (cytosol)
   Genes: 1606__SBML_DOT9SBML_DOT__peg_._141

3. hydroxypyruvate carboxy-lyase (glycolaldehyde-forming), EC 4.1.1.40
   H+ + Hydroxypyruvate <-> CO2 + Glycolaldehyde  (cytosol)
   Genes: 1606__SBML_DOT9SBML_DOT__peg_._853

Genes: 1606__SBML_DOT9SBML_DOT__peg_._773, 1606__SBML_DOT9SBML_DOT__peg_._141, 1606__SBML_DOT9SBML_DOT__peg_._853